One subsystem of Model Exported from COBRA Toolbox (emilpaulitz/PCM), a genome-scale metabolic model of an organism or community that the file does not name: 3 reactions and 4 genes.

1. D-Ribulose-5-phosphate 3-epimerase, EC 5.1.3.1
   Ribulose 5-phosphate <-> Xylulose 5-phosphate  (chloroplast)
   Genes: lcl_VAHF01000011.1_prot_TXG51712.1_1554

2. D-Fructose 6-phosphate:D-glyceraldehyde-3-phosphate glycolaldehyde transferase, EC 2.2.1.1
   D-Fructose 6-phosphate + Glyceraldehyde 3-phosphate <-> 2 H+, proton + Xylulose 5-phosphate + Erythrose 4-phosphate  (chloroplast)
   Genes: EZV62_009675 or lcl_VAHF01000004.1_prot_TXG62681.1_257

3. sedoheptulose-7-phosphate:D-glyceraldehyde-3-phosphate glyceronetransferase, EC 2.2.1.2
   2 H+, proton + Glyceraldehyde 3-phosphate + Sedoheptulose 7-phosphate <-> D-Fructose 6-phosphate + Erythrose 4-phosphate  (chloroplast)
   Genes: lcl_VAHF01000012.1_prot_TXG49020.1_554

Subsystem: MetaCyc:pentose phosphate pathway (non-oxidative branch) I